One subsystem of Model Exported from COBRA Toolbox (emilpaulitz/PCM), a genome-scale metabolic model of an organism or community that the file does not name: 9 reactions and 2 genes.

- UDP-alpha-D-galactose [chloroplast] + [GL0201] DG(18:1(9Z)_18:2(9Z,12Z)) [chloroplastMembrane] => Uridine diphosphate [chloroplast] + H+, proton [chloroplast] + [GL0501] MGDG(18:1(9Z)/18:2(9Z,12Z)) [chloroplastMembrane]. monogalactosyldiacylglycerol synthase (EC 2.4.1.46), no gene assigned. PMID 11553816.
- O2, oxygen [chloroplast] + 2 H+, proton [chloroplast] + 2 Reduced ferredoxin [chloroplast] + [GL0501] MGDG(18:1(9Z)/18:2(9Z,12Z)) [chloroplastMembrane] => 2 H2O, water [chloroplast] + 2 Oxidized ferredoxin [chloroplast] + [GL0501] MGDG(18:2(9Z,12Z)/18:2(9Z,12Z)) [chloroplastMembrane]. omega-6 fatty acid desaturase, chloroplastic (EC 1.14.19.23), encoded by LOC103714237.
- O2, oxygen [chloroplast] + 2 H+, proton [chloroplast] + 2 Reduced ferredoxin [chloroplast] + [GL0501] MGDG(18:2(9Z,12Z)/18:2(9Z,12Z)) [chloroplastMembrane] => 2 H2O, water [chloroplast] + 2 Oxidized ferredoxin [chloroplast] + [GL0501] MGDG(18:2(9Z,12Z)_18:3(9Z,12Z,15Z)) [chloroplastMembrane]. sn-2 acyl-lipid omega-3 desaturase, chloroplastic (EC 1.14.19.35), encoded by LOC103709505. PMID 15545277.
- O2, oxygen [chloroplast] + 2 H+, proton [chloroplast] + 2 Reduced ferredoxin [chloroplast] + [GL0501] MGDG(18:2(9Z,12Z)_18:3(9Z,12Z,15Z)) [chloroplastMembrane] => 2 H2O, water [chloroplast] + 2 Oxidized ferredoxin [chloroplast] + [GL0501] MGDG(18:3(9Z,12Z,15Z)/18:3(9Z,12Z,15Z)) [chloroplastMembrane]. sn-2 acyl-lipid omega-3 desaturase, chloroplastic (EC 1.14.19.35), encoded by LOC103709505. PMID 15545277.
- O2, oxygen [chloroplast] + 2 H+, proton [chloroplast] + 2 Reduced ferredoxin [chloroplast] + [GL0501] MGDG(16:0/18:2(9Z,12Z)), eukaryotic [chloroplastMembrane] => 2 H2O, water [chloroplast] + 2 Oxidized ferredoxin [chloroplast] + [GL0501] MGDG(16:0/18:3(9Z,12Z,15Z)), eukaryotic [chloroplastMembrane]. sn-2 acyl-lipid omega-3 desaturase, chloroplastic (EC 1.14.19.35), encoded by LOC103709505. PMID 15545277.
- O2, oxygen [chloroplast] + 2 H+, proton [chloroplast] + 2 Reduced ferredoxin [chloroplast] + [GL0501] DGDG(18:1(9Z)_18:2(9Z,12Z)) [chloroplastMembrane] => 2 H2O, water [chloroplast] + 2 Oxidized ferredoxin [chloroplast] + [GL0501] DGDG(18:2(9Z,12Z)/18:2(9Z,12Z)) [chloroplastMembrane]. omega-6 fatty acid desaturase, chloroplastic (EC 1.14.19.23), encoded by LOC103714237.
- O2, oxygen [chloroplast] + 2 H+, proton [chloroplast] + 2 Reduced ferredoxin [chloroplast] + [GL0501] DGDG(18:2(9Z,12Z)/18:2(9Z,12Z)) [chloroplastMembrane] => 2 H2O, water [chloroplast] + 2 Oxidized ferredoxin [chloroplast] + [GL0501] DGDG(18:2(9Z,12Z)_18:3(9Z,12Z,15Z)) [chloroplastMembrane]. sn-2 acyl-lipid omega-3 desaturase, chloroplastic (EC 1.14.19.35), encoded by LOC103709505. PMID 15545277.
- O2, oxygen [chloroplast] + 2 H+, proton [chloroplast] + 2 Reduced ferredoxin [chloroplast] + [GL0501] DGDG(18:2(9Z,12Z)_18:3(9Z,12Z,15Z)) [chloroplastMembrane] => 2 H2O, water [chloroplast] + 2 Oxidized ferredoxin [chloroplast] + [GL0501] DGDG(18:3(9Z,12Z,15Z)/18:3(9Z,12Z,15Z)) [chloroplastMembrane]. sn-2 acyl-lipid omega-3 desaturase, chloroplastic (EC 1.14.19.35), encoded by LOC103709505. PMID 15545277.
- O2, oxygen [chloroplast] + 2 H+, proton [chloroplast] + 2 Reduced ferredoxin [chloroplast] + [GL0501] DGDG(16:0/18:2(9Z,12Z)), eukaryotic [chloroplastMembrane] => 2 H2O, water [chloroplast] + 2 Oxidized ferredoxin [chloroplast] + [GL0501] DGDG(16:0/18:3(9Z,12Z,15Z)), eukaryotic [chloroplastMembrane]. sn-2 acyl-lipid omega-3 desaturase, chloroplastic (EC 1.14.19.35), encoded by LOC103709505. PMID 15545277.

Subsystem: galactolipid synthesis, eukaryotic pathway